Cardiolipin Biosynthesis CL(i-13:0/i-13:0/i-17:0/i-20:0) (SMP0057418, PW058339)

Organism: Homo sapiens
Category: Disease

Description
Cardiolipin (CL) is an important component of the inner mitochondrial membrane where it constitutes about 20% of the total lipid composition. It is essential for the optimal function of numerous enzymes that are involved in mitochondrial energy metabolism. (Wikipedia) Cardiolipin biosynthesis occurs mainly in the mitochondria, but there also exists an alternative synthesis route for CDP-diacylglycerol that takes place in the endoplasmic reticulum. This second route may supplement this pathway. All membrane-localized enzymes are coloured dark green in the image. First, dihydroxyacetone phosphate (or glycerone phosphate) from glycolysis is used by the cytosolic enzyme glycerol-3-phosphate dehydrogenase [NAD(+)] to synthesize sn-glycerol 3-phosphate. Second, the mitochondrial outer membrane enzyme glycerol-3-phosphate acyltransferase esterifies an acyl-group to the sn-1 position of sn-glycerol 3-phosphate to form 1-acyl-sn-glycerol 3-phosphate (lysophosphatidic acid or LPA). Third, the enzyme 1-acyl-sn-glycerol-3-phosphate acyltransferase converts LPA into phosphatidic acid (PA or 1,2-diacyl-sn-glycerol 3-phosphate) by esterifying an acyl-group to the sn-2 position of the glycerol backbone. PA is then transferred to the inner mitochondrial membrane to continue cardiolipin synthesis. Fourth, magnesium-dependent phosphatidate cytidylyltransferase catalyzes the conversion of PA into CDP-diacylglycerol. Fifth, CDP-diacylglycerol--glycerol-3-phosphate 3-phosphatidyltransferase synthesizes phosphatidylglycerophosphate (PGP). Sixth, phosphatidylglycerophosphatase and protein-tyrosine phosphatase dephosphorylates PGP to form phosphatidylglycerol (PG). Last, cardiolipin synthase catalyzes the synthesis of cardiolipin by transferring a phosphatidyl group from a second CDP-diacylglycerol to PG. It requires a divalent metal cation cofactor. Newly synthesized cardiolipins undergo remodeling, a process carried out by the enzyme tafazzin. A mutated tafazzin gene disrupts this post-synthetic remodeling and causes Barth syndrome (BTHS), an X-linked human disease (PMID: 16973164). BTHS patients seem to lack acyl specificity and consequently, many potential cardiolipin species can exist (PMID: 16226238).

Proteins
Phosphatidate cytidylyltransferase 2 (CDS2, O95674); Cardiolipin synthase (CRLS1, Q9UJA2); CDP-diacylglycerol--glycerol-3-phosphate 3-phosphatidyltransferase, mitochondrial (PGS1, Q32NB8); Glycerol-3-phosphate acyltransferase 1, mitochondrial (GPAM, Q9HCL2); Glycerol-3-phosphate dehydrogenase [NAD(+)], cytoplasmic (GPD1, P21695); Phosphatidylglycerophosphatase and protein-tyrosine phosphatase 1 (PTPMT1, Q8WUK0); 1-acyl-sn-glycerol-3-phosphate acyltransferase epsilon (AGPAT5, Q9NUQ2)

Metabolites
CDP-DG(i-13:0/i-13:0); CDP-DG(i-17:0/i-20:0); CL(i-13:0/i-13:0/i-17:0/i-20:0); Coenzyme A; Cytidine monophosphate; Cytidine triphosphate; Dihydroxyacetone phosphate; Glycerol 3-phosphate; Hydrogen Ion; Isotridecanoyl-CoA; LPA(i-13:0/0:0); NAD; NADH; PA(i-13:0/i-13:0); PG(i-13:0/i-13:0); PGP(i-13:0/i-13:0); Phosphate; Pyrophosphate; Water

Steps
1. NADH + Dihydroxyacetone phosphate + Hydrogen Ion => NAD + Glycerol 3-phosphate; catalysed by Glycerol-3-phosphate dehydrogenase [NAD(+)], cytoplasmic (GPD1)
2. Isotridecanoyl-CoA + Glycerol 3-phosphate => Coenzyme A + LPA(i-13:0/0:0); catalysed by Glycerol-3-phosphate acyltransferase 1, mitochondrial (GPAM)
3. LPA(i-13:0/0:0) + Isotridecanoyl-CoA => Coenzyme A + PA(i-13:0/i-13:0); catalysed by 1-acyl-sn-glycerol-3-phosphate acyltransferase epsilon (AGPAT5)
4. Cytidine triphosphate + PA(i-13:0/i-13:0) => CDP-DG(i-13:0/i-13:0) + Pyrophosphate; catalysed by Phosphatidate cytidylyltransferase 2 (CDS2); EC 2.7.7.41
5. CDP-DG(i-13:0/i-13:0) + Glycerol 3-phosphate => Cytidine monophosphate + PGP(i-13:0/i-13:0); catalysed by CDP-diacylglycerol--glycerol-3-phosphate 3-phosphatidyltransferase, mitochondrial (PGS1); EC 2.7.8.5
6. Water + PGP(i-13:0/i-13:0) => Phosphate + PG(i-13:0/i-13:0); catalysed by Phosphatidylglycerophosphatase and protein-tyrosine phosphatase 1 (PTPMT1)
7. CDP-DG(i-17:0/i-20:0) + PG(i-13:0/i-13:0) => Cytidine monophosphate + CL(i-13:0/i-13:0/i-17:0/i-20:0); catalysed by Cardiolipin synthase (CRLS1)

Linked pathways
Glycolysis via Dihydroxyacetone phosphate

References
PMID 16678169, PMID 21173190, PMID 22409430, PMID 18238778, PMID 16460752, PMID 24549054, PMID 7772607, PMID 14702039, PMID 17974005